De Novo Triacylglycerol Biosynthesis TG(i-21:0/15:0/i-14:0) (SMP0040844, PW041748)

Organism: Homo sapiens
Category: Metabolic

Summary:
A triglyceride (TG, triacylglycerol, TAG, or triacylglyceride) is an ester derived from glycerol and three fatty acids. Triglycerides are the main constituents of body fat in humans and other animals, as well as vegetable fat. They are also present in the blood to enable the bidirectional transference of adipose fat and blood glucose from the liver, and are a major component of human skin oils. (Wikipedia) De novo biosynthesis of triglycerides is also known as the phosphatidic acid pathway, and it is mainly associated with the liver and adipose tissue. All membrane-localized enzymes are coloured dark green in the image. First, dihydroxyacetone phosphate (or glycerone phosphate) from glycolysis is used by the cytosolic enzyme glycerol-3-phosphate dehydrogenase [NAD(+)] to synthesize sn-glycerol 3-phosphate. Second, the mitochondrial outer membrane enzyme glycerol-3-phosphate acyltransferase esterifies an acyl-group to the sn-1 position of sn-glycerol 3-phosphate to form 1-acyl-sn-glycerol 3-phosphate (lysophosphatidic acid or LPA). The next three steps are localized to the endoplasmic reticulum membrane. The enzyme 1-acyl-sn-glycerol-3-phosphate acyltransferase converts LPA into phosphatidic acid (1,2-diacyl-sn-glycerol 3-phosphate) by esterifying an acyl-group to the sn-2 position of the glycerol backbone. Next, magnesium-dependent phosphatidate phosphatase catalyzes the conversion of phosphatidic acid into diacylglycerol. Last, the enzyme diacylglycerol O-acyltransferase synthesizes triacylglycerol from diacylglycerol and a fatty acyl-CoA.

Reactions and transport:
1. NADH + Dihydroxyacetone phosphate + Hydrogen Ion => NAD + Glycerol 3-phosphate; catalyst: Glycerol-3-phosphate dehydrogenase [NAD(+)], cytoplasmic (GPD1)
2. Isoheneicosanoyl-CoA + Glycerol 3-phosphate => Coenzyme A + LPA(i-21:0/0:0); catalyst: Glycerol-3-phosphate acyltransferase 1, mitochondrial (GPAM)
3. LPA(i-21:0/0:0) + Pentadecanoyl-CoA => Coenzyme A + PA(i-21:0/15:0); catalyst: 1-acyl-sn-glycerol-3-phosphate acyltransferase alpha (AGPAT1)
4. Water + PA(i-21:0/15:0) => DG(i-21:0/15:0/0:0) + Phosphate; catalyst: Phosphatidate phosphatase LPIN1 (LPIN1)
5. DG(i-21:0/15:0/0:0) + Isotetradecanoyl-CoA => Coenzyme A + TG(i-21:0/15:0/i-14:0); catalyst: Diacylglycerol O-acyltransferase 1 (DGAT1)

Linked pathways:
Glycolysis via Dihydroxyacetone phosphate

Proteins:
Glycerol-3-phosphate acyltransferase 1, mitochondrial (GPAM, Q9HCL2); Glycerol-3-phosphate dehydrogenase [NAD(+)], cytoplasmic (GPD1, P21695); 1-acyl-sn-glycerol-3-phosphate acyltransferase alpha (AGPAT1, Q99943); Diacylglycerol O-acyltransferase 1 (DGAT1, O75907); Phosphatidate phosphatase LPIN1 (LPIN1, Q14693)

Metabolites:
Coenzyme A; DG(i-21:0/15:0/0:0); Dihydroxyacetone phosphate; Glycerol 3-phosphate; Hydrogen Ion; Isoheneicosanoyl-CoA; Isotetradecanoyl-CoA; LPA(i-21:0/0:0); NAD; NADH; PA(i-21:0/15:0); Pentadecanoyl-CoA; Phosphate; TG(i-21:0/15:0/i-14:0); Water

References:
PMID 18238778, PMID 21873652, PMID 16214399, PMID 8944226, PMID 24549054, PMID 7772607, PMID 14702039, PMID 17974005